# Metabolic pathways - Paenibacillus spongiae (part 1 of 8)
KEGG pathway pspn01100
Organism: Paenibacillus spongiae (Prokaryotes > Bacteria > Bacilli > Paenibacillus)
The steps and any description are KEGG's general ones. This genome's genes are matched to them by orthology.
Class: Pathway map

[Fatty acid biosynthesis, elongation (module M00083, complete in this genome)]
(1) Acetyl-[acyl-carrier protein] + Malonyl-[acyl-carrier protein] <=> Acetoacetyl-[acp]. Acetyl-[acyl-carrier protein] + Malonyl-[acyl-carrier protein] <=> Acetoacetyl-[acp] + CO2 + Acyl-carrier protein (R04355, EC 2.3.1.179). Catalysed by 3-oxoacyl-[acyl-carrier-protein] synthase II: fabF (L1F29_11850), L1F29_19815.
(2) Acetoacetyl-[acp] <=> (3R)-3-Hydroxybutanoyl-[acyl-carrier protein]. (3R)-3-Hydroxybutanoyl-[acyl-carrier protein] + NADP+ <=> Acetoacetyl-[acp] + NADPH + H+ (R04533, EC 1.1.1.100). Catalysed by 3-oxoacyl-[acyl-carrier protein] reductase: L1F29_02485, L1F29_07915, fabG (L1F29_11840), fabG (L1F29_12350), L1F29_16035, L1F29_18860, L1F29_22635, L1F29_25475, L1F29_30050, L1F29_30780.
(3) (3R)-3-Hydroxybutanoyl-[acyl-carrier protein] <=> But-2-enoyl-[acyl-carrier protein]. (3R)-3-Hydroxybutanoyl-[acyl-carrier protein] <=> But-2-enoyl-[acyl-carrier protein] + H2O (R04428, EC 4.2.1.59). Catalysed by 3-hydroxyacyl-[acyl-carrier-protein] dehydratase: fabZ (L1F29_31825).
(4) But-2-enoyl-[acyl-carrier protein] <=> Butyryl-[acp]. Butyryl-[acp] + NAD+ <=> But-2-enoyl-[acyl-carrier protein] + NADH + H+ (R04429, EC 1.3.1.9). Catalysed by enoyl-[acyl-carrier protein] reductase I: fabI (L1F29_03220); enoyl-[acyl-carrier protein] reductase / trans-2-enoyl-CoA reductase (NAD+): L1F29_17135. Alternatively: Butyryl-[acp] + NADP+ <=> But-2-enoyl-[acyl-carrier protein] + NADPH + H+ (R04430, EC 1.3.1.10). Catalysed by enoyl-[acyl-carrier protein] reductase I: fabI.
(5) Butyryl-[acp] + Malonyl-[acyl-carrier protein] <=> 3-Oxohexanoyl-[acp]. Butyryl-[acp] + Malonyl-[acyl-carrier protein] <=> 3-Oxohexanoyl-[acp] + CO2 + Acyl-carrier protein (R04952, EC 2.3.1.179). Catalysed by 3-oxoacyl-[acyl-carrier-protein] synthase II: fabF, L1F29_19815.
(6) 3-Oxohexanoyl-[acp] <=> (3R)-3-Hydroxyhexanoyl-[acyl-carrier protein]. (3R)-3-Hydroxyhexanoyl-[acyl-carrier protein] + NADP+ <=> 3-Oxohexanoyl-[acp] + NADPH + H+ (R04953, EC 1.1.1.100). Catalysed by 3-oxoacyl-[acyl-carrier protein] reductase: L1F29_02485, L1F29_07915, fabG, L1F29_16035, L1F29_18860, L1F29_22635, L1F29_25475, L1F29_30050, L1F29_30780.
(7) (3R)-3-Hydroxyhexanoyl-[acyl-carrier protein] <=> trans-Hex-2-enoyl-[acp]. (3R)-3-Hydroxyhexanoyl-[acyl-carrier protein] <=> trans-Hex-2-enoyl-[acp] + H2O (R04954, EC 4.2.1.59). Catalysed by 3-hydroxyacyl-[acyl-carrier-protein] dehydratase: fabZ.
(8) trans-Hex-2-enoyl-[acp] <=> Hexanoyl-[acp]. Hexanoyl-[acp] + NAD+ <=> trans-Hex-2-enoyl-[acp] + NADH + H+ (R04955, EC 1.3.1.9). Catalysed by enoyl-[acyl-carrier protein] reductase I: fabI; enoyl-[acyl-carrier protein] reductase / trans-2-enoyl-CoA reductase (NAD+): L1F29_17135. Alternatively: Hexanoyl-[acp] + NADP+ <=> trans-Hex-2-enoyl-[acp] + NADPH + H+ (R04956, EC 1.3.1.10). Catalysed by enoyl-[acyl-carrier protein] reductase I: fabI.
(9) Hexanoyl-[acp] + Malonyl-[acyl-carrier protein] <=> 3-Oxooctanoyl-[acp]. Hexanoyl-[acp] + Malonyl-[acyl-carrier protein] <=> 3-Oxooctanoyl-[acp] + CO2 + Acyl-carrier protein (R04957, EC 2.3.1.179). Catalysed by 3-oxoacyl-[acyl-carrier-protein] synthase II: fabF, L1F29_19815.
(10) 3-Oxooctanoyl-[acp] <=> (3R)-3-Hydroxyoctanoyl-[acyl-carrier protein]. (3R)-3-Hydroxyoctanoyl-[acyl-carrier protein] + NADP+ <=> 3-Oxooctanoyl-[acp] + NADPH + H+ (R04536, EC 1.1.1.100). Catalysed by 3-oxoacyl-[acyl-carrier protein] reductase: L1F29_02485, L1F29_07915, fabG, L1F29_16035, L1F29_18860, L1F29_22635, L1F29_25475, L1F29_30050, L1F29_30780.
(11) (3R)-3-Hydroxyoctanoyl-[acyl-carrier protein] <=> trans-Oct-2-enoyl-[acp]. (3R)-3-Hydroxyoctanoyl-[acyl-carrier protein] <=> trans-Oct-2-enoyl-[acp] + H2O (R04537, EC 4.2.1.59). Catalysed by 3-hydroxyacyl-[acyl-carrier-protein] dehydratase: fabZ.
(12) trans-Oct-2-enoyl-[acp] <=> Octanoyl-[acp]. Octanoyl-[acp] + NAD+ <=> trans-Oct-2-enoyl-[acp] + NADH + H+ (R04958, EC 1.3.1.9). Catalysed by enoyl-[acyl-carrier protein] reductase I: fabI; enoyl-[acyl-carrier protein] reductase / trans-2-enoyl-CoA reductase (NAD+): L1F29_17135. Alternatively: Octanoyl-[acp] + NADP+ <=> trans-Oct-2-enoyl-[acp] + NADPH + H+ (R04959, EC 1.3.1.10). Catalysed by enoyl-[acyl-carrier protein] reductase I: fabI.
(13) Octanoyl-[acp] + Malonyl-[acyl-carrier protein] <=> 3-Oxodecanoyl-[acp]. Octanoyl-[acp] + Malonyl-[acyl-carrier protein] <=> 3-Oxodecanoyl-[acp] + CO2 + Acyl-carrier protein (R04960, EC 2.3.1.179). Catalysed by 3-oxoacyl-[acyl-carrier-protein] synthase II: fabF, L1F29_19815.
(14) 3-Oxodecanoyl-[acp] <=> (3R)-3-Hydroxydecanoyl-[acyl-carrier protein]. (3R)-3-Hydroxydecanoyl-[acyl-carrier protein] + NADP+ <=> 3-Oxodecanoyl-[acp] + NADPH (R04534, EC 1.1.1.100). Catalysed by 3-oxoacyl-[acyl-carrier protein] reductase: L1F29_02485, L1F29_07915, fabG, L1F29_16035, L1F29_18860, L1F29_22635, L1F29_25475, L1F29_30050, L1F29_30780.
(15) (3R)-3-Hydroxydecanoyl-[acyl-carrier protein] <=> trans-Dec-2-enoyl-[acp]. (3R)-3-Hydroxydecanoyl-[acyl-carrier protein] <=> trans-Dec-2-enoyl-[acp] + H2O (R04535, EC 4.2.1.59). Catalysed by 3-hydroxyacyl-[acyl-carrier-protein] dehydratase: fabZ.
(16) trans-Dec-2-enoyl-[acp] <=> Decanoyl-[acp]. Decanoyl-[acp] + NAD+ <=> trans-Dec-2-enoyl-[acp] + NADH + H+ (R04961, EC 1.3.1.9). Catalysed by enoyl-[acyl-carrier protein] reductase I: fabI; enoyl-[acyl-carrier protein] reductase / trans-2-enoyl-CoA reductase (NAD+): L1F29_17135. Alternatively: Decanoyl-[acp] + NADP+ <=> trans-Dec-2-enoyl-[acp] + NADPH + H+ (R04962, EC 1.3.1.10). Catalysed by enoyl-[acyl-carrier protein] reductase I: fabI.
(17) Decanoyl-[acp] + Malonyl-[acyl-carrier protein] <=> 3-Oxododecanoyl-[acp]. Decanoyl-[acp] + Malonyl-[acyl-carrier protein] <=> 3-Oxododecanoyl-[acp] + CO2 + Acyl-carrier protein (R04963, EC 2.3.1.179). Catalysed by 3-oxoacyl-[acyl-carrier-protein] synthase II: fabF, L1F29_19815.
(18) 3-Oxododecanoyl-[acp] <=> (3R)-3-Hydroxydodecanoyl-[acyl-carrier protein]. (3R)-3-Hydroxydodecanoyl-[acyl-carrier protein] + NADP+ <=> 3-Oxododecanoyl-[acp] + NADPH + H+ (R04964, EC 1.1.1.100). Catalysed by 3-oxoacyl-[acyl-carrier protein] reductase: L1F29_02485, L1F29_07915, fabG, L1F29_16035, L1F29_18860, L1F29_22635, L1F29_25475, L1F29_30050, L1F29_30780.
(19) (3R)-3-Hydroxydodecanoyl-[acyl-carrier protein] <=> trans-Dodec-2-enoyl-[acp]. (3R)-3-Hydroxydodecanoyl-[acyl-carrier protein] <=> trans-Dodec-2-enoyl-[acp] + H2O (R04965, EC 4.2.1.59). Catalysed by 3-hydroxyacyl-[acyl-carrier-protein] dehydratase: fabZ.
(20) trans-Dodec-2-enoyl-[acp] <=> Dodecanoyl-[acyl-carrier protein]. Dodecanoyl-[acyl-carrier protein] + NAD+ <=> trans-Dodec-2-enoyl-[acp] + NADH + H+ (R04724, EC 1.3.1.9). Catalysed by enoyl-[acyl-carrier protein] reductase I: fabI; enoyl-[acyl-carrier protein] reductase / trans-2-enoyl-CoA reductase (NAD+): L1F29_17135. Alternatively: Dodecanoyl-[acyl-carrier protein] + NADP+ <=> trans-Dodec-2-enoyl-[acp] + NADPH + H+ (R04725, EC 1.3.1.10). Catalysed by enoyl-[acyl-carrier protein] reductase I: fabI.
(21) Dodecanoyl-[acyl-carrier protein] + Malonyl-[acyl-carrier protein] <=> 3-Oxotetradecanoyl-[acp]. Dodecanoyl-[acyl-carrier protein] + Malonyl-[acyl-carrier protein] <=> 3-Oxotetradecanoyl-[acp] + CO2 + Acyl-carrier protein (R04726, EC 2.3.1.179). Catalysed by 3-oxoacyl-[acyl-carrier-protein] synthase II: fabF, L1F29_19815.
(22) 3-Oxotetradecanoyl-[acp] <=> (3R)-3-Hydroxytetradecanoyl-[acyl-carrier protein]. (3R)-3-Hydroxytetradecanoyl-[acyl-carrier protein] + NADP+ <=> 3-Oxotetradecanoyl-[acp] + NADPH + H+ (R04566, EC 1.1.1.100). Catalysed by 3-oxoacyl-[acyl-carrier protein] reductase: L1F29_02485, L1F29_07915, fabG, L1F29_16035, L1F29_18860, L1F29_22635, L1F29_25475, L1F29_30050, L1F29_30780.
(23) (3R)-3-Hydroxytetradecanoyl-[acyl-carrier protein] <=> trans-Tetradec-2-enoyl-[acp]. (3R)-3-Hydroxytetradecanoyl-[acyl-carrier protein] <=> trans-Tetradec-2-enoyl-[acp] + H2O (R04568, EC 4.2.1.59). Catalysed by 3-hydroxyacyl-[acyl-carrier-protein] dehydratase: fabZ.
(24) trans-Tetradec-2-enoyl-[acp] <=> Tetradecanoyl-[acp]. Tetradecanoyl-[acp] + NAD+ <=> trans-Tetradec-2-enoyl-[acp] + NADH + H+ (R04966, EC 1.3.1.9). Catalysed by enoyl-[acyl-carrier protein] reductase I: fabI; enoyl-[acyl-carrier protein] reductase / trans-2-enoyl-CoA reductase (NAD+): L1F29_17135. Alternatively: Tetradecanoyl-[acp] + NADP+ <=> trans-Tetradec-2-enoyl-[acp] + NADPH + H+ (R04967, EC 1.3.1.10). Catalysed by enoyl-[acyl-carrier protein] reductase I: fabI.
(25) Tetradecanoyl-[acp] + Malonyl-[acyl-carrier protein] <=> 3-Oxohexadecanoyl-[acp]. Tetradecanoyl-[acp] + Malonyl-[acyl-carrier protein] <=> 3-Oxohexadecanoyl-[acp] + CO2 + Acyl-carrier protein (R04968, EC 2.3.1.179). Catalysed by 3-oxoacyl-[acyl-carrier-protein] synthase II: fabF, L1F29_19815.
(26) 3-Oxohexadecanoyl-[acp] <=> (3R)-3-Hydroxypalmitoyl-[acyl-carrier protein]. (3R)-3-Hydroxypalmitoyl-[acyl-carrier protein] + NADP+ <=> 3-Oxohexadecanoyl-[acp] + NADPH + H+ (R04543, EC 1.1.1.100). Catalysed by 3-oxoacyl-[acyl-carrier protein] reductase: L1F29_02485, L1F29_07915, fabG, L1F29_16035, L1F29_18860, L1F29_22635, L1F29_25475, L1F29_30050, L1F29_30780.
(27) (3R)-3-Hydroxypalmitoyl-[acyl-carrier protein] <=> trans-Hexadec-2-enoyl-[acp]. (3R)-3-Hydroxypalmitoyl-[acyl-carrier protein] <=> trans-Hexadec-2-enoyl-[acp] + H2O (R04544, EC 4.2.1.59). Catalysed by 3-hydroxyacyl-[acyl-carrier-protein] dehydratase: fabZ.
(28) trans-Hexadec-2-enoyl-[acp] <=> Hexadecanoyl-[acp]. Hexadecanoyl-[acp] + NAD+ <=> trans-Hexadec-2-enoyl-[acp] + NADH + H+ (R04969, EC 1.3.1.9). Catalysed by enoyl-[acyl-carrier protein] reductase I: fabI; enoyl-[acyl-carrier protein] reductase / trans-2-enoyl-CoA reductase (NAD+): L1F29_17135. Alternatively: Hexadecanoyl-[acp] + NADP+ <=> trans-Hexadec-2-enoyl-[acp] + NADPH + H+ (R04970, EC 1.3.1.10). Catalysed by enoyl-[acyl-carrier protein] reductase I: fabI.

[Citrate cycle (TCA cycle, Krebs cycle) (module M00009, complete in this genome)]
(1) Acetyl-CoA + Oxaloacetate <=> Citrate. Citrate + CoA <=> Acetyl-CoA + H2O + Oxaloacetate (R00351, EC 2.3.3.5). Catalysed by 2-methylcitrate synthase: citZ (L1F29_08815), prpC (L1F29_12900).
(2) Citrate <=> Isocitrate. Citrate <=> cis-Aconitate + H2O (R01325, EC 4.2.1.3). Catalysed by aconitate hydratase A / 2-methylisocitrate dehydratase: acnA (L1F29_03195). Then: Isocitrate <=> cis-Aconitate + H2O (R01900, EC 4.2.1.3). Catalysed by aconitate hydratase A / 2-methylisocitrate dehydratase: acnA. Alternatively: Citrate <=> Isocitrate (R01324, EC 4.2.1.3). Catalysed by aconitate hydratase A / 2-methylisocitrate dehydratase: acnA.
(3) Isocitrate <=> 2-Oxoglutarate. Isocitrate + NADP+ <=> Oxalosuccinate + NADPH + H+ (R01899, EC 1.1.1.42). Catalysed by isocitrate dehydrogenase: icd (L1F29_08820). Then: Oxalosuccinate <=> 2-Oxoglutarate + CO2 (R00268, EC 1.1.1.42). Catalysed by isocitrate dehydrogenase: icd. Alternatively: Isocitrate + NADP+ <=> 2-Oxoglutarate + CO2 + NADPH + H+ (R00267, EC 1.1.1.42). Catalysed by isocitrate dehydrogenase: icd.
(4) 2-Oxoglutarate + Enzyme N6-(lipoyl)lysine => [Dihydrolipoyllysine-residue succinyltransferase] S-succinyldihydrolipoyllysine. 2-Oxoglutarate + Thiamin diphosphate <=> 3-Carboxy-1-hydroxypropyl-ThPP + CO2 (R00621, EC 1.2.4.2). Catalysed by 2-oxoglutarate dehydrogenase E1 component: L1F29_13165. Then: 3-Carboxy-1-hydroxypropyl-ThPP + Enzyme N6-(lipoyl)lysine <=> [Dihydrolipoyllysine-residue succinyltransferase] S-succinyldihydrolipoyllysine + Thiamin diphosphate (R03316, EC 1.2.4.2). Catalysed by 2-oxoglutarate dehydrogenase E1 component: L1F29_13165. Alternatively: 2-Oxoglutarate + Enzyme N6-(lipoyl)lysine <=> [Dihydrolipoyllysine-residue succinyltransferase] S-succinyldihydrolipoyllysine + CO2 (R01700, EC 1.2.4.2). Catalysed by 2-oxoglutarate dehydrogenase E1 component: L1F29_13165.
(5) [Dihydrolipoyllysine-residue succinyltransferase] S-succinyldihydrolipoyllysine => Succinyl-CoA + Enzyme N6-(dihydrolipoyl)lysine. Succinyl-CoA + Enzyme N6-(dihydrolipoyl)lysine <=> CoA + [Dihydrolipoyllysine-residue succinyltransferase] S-succinyldihydrolipoyllysine (R02570, EC 2.3.1.61). Catalysed by 2-oxoglutarate dehydrogenase E2 component (dihydrolipoamide succinyltransferase): odhB (L1F29_13170).
(6) Enzyme N6-(dihydrolipoyl)lysine <=> Enzyme N6-(lipoyl)lysine. Enzyme N6-(dihydrolipoyl)lysine + NAD+ <=> Enzyme N6-(lipoyl)lysine + NADH + H+ (R07618, EC 1.8.1.4). Catalysed by dihydrolipoyl dehydrogenase: lpdA (L1F29_11050), lpdA (L1F29_19515).
* Alternative to steps 4-5: 2-Oxoglutarate <=> Succinyl-CoA. 2 Reduced ferredoxin + Succinyl-CoA + CO2 + 2 H+ <=> 2 Oxidized ferredoxin + 2-Oxoglutarate + CoA (R01197, EC 1.2.7.11, 1.2.7.3). Catalysed by 2-oxoglutarate/2-oxoacid ferredoxin oxidoreductase subunit alpha: L1F29_12420; 2-oxoglutarate/2-oxoacid ferredoxin oxidoreductase subunit beta: L1F29_12425.
(7) Succinyl-CoA <=> Succinate. ATP + Succinate + CoA <=> ADP + Orthophosphate + Succinyl-CoA (R00405, EC 6.2.1.5). Catalysed by succinyl-CoA synthetase alpha subunit: sucD (L1F29_11950); succinyl-CoA synthetase beta subunit: sucC (L1F29_11945).
(8) Succinate <=> Fumarate. Quinone + Succinate <=> Hydroquinone + Fumarate (R02164, EC 1.3.5.1). Catalysed by succinate dehydrogenase flavoprotein subunit: sdhA (L1F29_08095); succinate dehydrogenase iron-sulfur subunit: sdhB (L1F29_08100); succinate dehydrogenase cytochrome b subunit: L1F29_08090.
(9) Fumarate <=> (S)-Malate. (S)-Malate <=> Fumarate + H2O (R01082, EC 4.2.1.2). Catalysed by fumarate hydratase, class I: L1F29_24485; fumarate hydratase, class II: fumC (L1F29_25370).
(10) (S)-Malate <=> Oxaloacetate. (S)-Malate + NAD+ <=> Oxaloacetate + NADH + H+ (R00342, EC 1.1.1.37). Catalysed by malate dehydrogenase: mdh (L1F29_08825). Alternatively: (S)-Malate + Quinone <=> Oxaloacetate + Hydroquinone (R00361, EC 1.1.5.4). Catalysed by malate dehydrogenase (quinone): L1F29_33625.

[Tetrahydrofolate biosynthesis, GTP => THF (module M00126, complete in this genome)]
(1) GTP <=> Formamidopyrimidine nucleoside triphosphate. GTP + H2O <=> Formamidopyrimidine nucleoside triphosphate (R00428, EC 3.5.4.16). Catalysed by GTP cyclohydrolase IA: folE (L1F29_03175).
(2) Formamidopyrimidine nucleoside triphosphate <=> 2,5-Diaminopyrimidine nucleoside triphosphate. Formamidopyrimidine nucleoside triphosphate + H2O <=> 2,5-Diaminopyrimidine nucleoside triphosphate + Formate (R05046, EC 3.5.4.16). Catalysed by GTP cyclohydrolase IA: folE.
(3) 2,5-Diaminopyrimidine nucleoside triphosphate <=> 2,5-Diamino-6-(5'-triphosphoryl-3',4'-trihydroxy-2'-oxopentyl)-amino-4-oxopyrimidine (R05048, EC 3.5.4.16). Catalysed by GTP cyclohydrolase IA: folE.
(4) 2,5-Diamino-6-(5'-triphosphoryl-3',4'-trihydroxy-2'-oxopentyl)-amino-4-oxopyrimidine <=> 7,8-Dihydroneopterin 3'-triphosphate. 7,8-Dihydroneopterin 3'-triphosphate + H2O <=> 2,5-Diamino-6-(5'-triphosphoryl-3',4'-trihydroxy-2'-oxopentyl)-amino-4-oxopyrimidine (R04639, EC 3.5.4.16). Catalysed by GTP cyclohydrolase IA: folE.
(5) 7,8-Dihydroneopterin 3'-triphosphate <=> Dihydroneopterin phosphate. Reaction R04638. No gene is listed for this step.
(6) Dihydroneopterin phosphate <=> 7,8-Dihydroneopterin. Reaction R04621. No gene is listed for this step.
* Alternative to steps 5-6: 7,8-Dihydroneopterin 3'-triphosphate <=> 7,8-Dihydroneopterin. 7,8-Dihydroneopterin 3'-triphosphate + 3 H2O <=> 7,8-Dihydroneopterin + 3 Orthophosphate (R04620, EC 3.1.3.1). Catalysed by alkaline phosphatase D: L1F29_20025, family.
(7) 7,8-Dihydroneopterin <=> 6-(Hydroxymethyl)-7,8-dihydropterin. 7,8-Dihydroneopterin <=> Glycolaldehyde + 6-(Hydroxymethyl)-7,8-dihydropterin (R03504, EC 4.1.2.25). Catalysed by 7,8-dihydroneopterin aldolase/epimerase/oxygenase: folB (L1F29_00365).
(8) 6-(Hydroxymethyl)-7,8-dihydropterin <=> 6-Hydroxymethyl-7,8-dihydropterin diphosphate. ATP + 6-(Hydroxymethyl)-7,8-dihydropterin <=> AMP + 6-Hydroxymethyl-7,8-dihydropterin diphosphate (R03503, EC 2.7.6.3). Catalysed by 2-amino-4-hydroxy-6-hydroxymethyldihydropteridine diphosphokinase: folK (L1F29_00370).
(9) From the product of step 7: 6-(Hydroxymethyl)-7,8-dihydropterin <=> Dihydropteroate. 6-(Hydroxymethyl)-7,8-dihydropterin + 4-Aminobenzoate <=> Dihydropteroate + H2O (R03066, EC 2.5.1.15). Catalysed by dihydropteroate synthase: folP (L1F29_00360).
(10) From the product of step 8: 6-Hydroxymethyl-7,8-dihydropterin diphosphate <=> Dihydropteroate. 6-Hydroxymethyl-7,8-dihydropterin diphosphate + 4-Aminobenzoate <=> Diphosphate + Dihydropteroate (R03067, EC 2.5.1.15). Catalysed by dihydropteroate synthase: folP.
(11) Dihydropteroate <=> Dihydrofolate. ATP + Dihydropteroate + L-Glutamate <=> ADP + Orthophosphate + Dihydrofolate (R02237, EC 6.3.2.12, 6.3.2.17). Catalysed by dihydrofolate synthase / folylpolyglutamate synthase: L1F29_22060.
(12) Dihydrofolate <=> Tetrahydrofolate. Tetrahydrofolate + NAD+ <=> Dihydrofolate + NADH + H+ (R00936, EC 1.5.1.3). Catalysed by dihydrofolate reductase: L1F29_19500. Alternatively: Tetrahydrofolate + NADP+ <=> Dihydrofolate + NADPH + H+ (R00939, EC 1.5.1.3). Catalysed by dihydrofolate reductase: L1F29_19500.

[De novo purine biosynthesis, PRPP + glutamine => IMP (module M00048, complete in this genome)]
(1) 5-Phospho-alpha-D-ribose 1-diphosphate + L-Glutamine <=> 5-Phosphoribosylamine. 5-Phosphoribosylamine + Diphosphate + L-Glutamate <=> L-Glutamine + 5-Phospho-alpha-D-ribose 1-diphosphate + H2O (R01072, EC 2.4.2.14). Catalysed by amidophosphoribosyltransferase: purF (L1F29_03330).
(2) 5-Phosphoribosylamine <=> 5'-Phosphoribosylglycinamide. ATP + 5-Phosphoribosylamine + Glycine <=> ADP + Orthophosphate + 5'-Phosphoribosylglycinamide (R04144, EC 6.3.4.13). Catalysed by phosphoribosylamine---glycine ligase: purD (L1F29_03350).
(3) 5'-Phosphoribosylglycinamide <=> 5'-Phosphoribosyl-N-formylglycinamide. 10-Formyltetrahydrofolate + 5'-Phosphoribosylglycinamide <=> Tetrahydrofolate + 5'-Phosphoribosyl-N-formylglycinamide (R04325, EC 2.1.2.2). Catalysed by phosphoribosylglycinamide formyltransferase 1: purN (L1F29_03340). Alternatively: Formate + ATP + 5'-Phosphoribosylglycinamide <=> ADP + Orthophosphate + 5'-Phosphoribosyl-N-formylglycinamide (R06974, EC 6.3.1.21). Catalysed by phosphoribosylglycinamide formyltransferase 2: purT (L1F29_20315).
(4) 5'-Phosphoribosyl-N-formylglycinamide <=> 2-(Formamido)-N1-(5'-phosphoribosyl)acetamidine. ATP + 5'-Phosphoribosyl-N-formylglycinamide + L-Glutamine + H2O <=> ADP + Orthophosphate + 2-(Formamido)-N1-(5'-phosphoribosyl)acetamidine + L-Glutamate (R04463, EC 6.3.5.3). Catalysed by phosphoribosylformylglycinamidine synthase subunit PurS: purS (L1F29_03315); phosphoribosylformylglycinamidine synthase subunit PurQ / glutaminase: purQ (L1F29_03320); phosphoribosylformylglycinamidine synthase subunit PurL: purL (L1F29_03325).
(5) 2-(Formamido)-N1-(5'-phosphoribosyl)acetamidine <=> Aminoimidazole ribotide. ATP + 2-(Formamido)-N1-(5'-phosphoribosyl)acetamidine <=> ADP + Orthophosphate + Aminoimidazole ribotide (R04208, EC 6.3.3.1). Catalysed by phosphoribosylformylglycinamidine cyclo-ligase: purM (L1F29_03335).
(6) Aminoimidazole ribotide <=> 5-Carboxyamino-1-(5-phospho-D-ribosyl)imidazole. ATP + Aminoimidazole ribotide + HCO3- <=> ADP + Orthophosphate + 5-Carboxyamino-1-(5-phospho-D-ribosyl)imidazole (R07404, EC 6.3.4.18). Catalysed by 5-(carboxyamino)imidazole ribonucleotide synthase: purK (L1F29_03300).
(7) 5-Carboxyamino-1-(5-phospho-D-ribosyl)imidazole <=> 1-(5-Phospho-D-ribosyl)-5-amino-4-imidazolecarboxylate (R07405, EC 5.4.99.18). Catalysed by 5-(carboxyamino)imidazole ribonucleotide mutase: purE (L1F29_03295).
(8) 1-(5-Phospho-D-ribosyl)-5-amino-4-imidazolecarboxylate <=> 1-(5'-Phosphoribosyl)-5-amino-4-(N-succinocarboxamide)-imidazole. ATP + 1-(5-Phospho-D-ribosyl)-5-amino-4-imidazolecarboxylate + L-Aspartate <=> ADP + Orthophosphate + 1-(5'-Phosphoribosyl)-5-amino-4-(N-succinocarboxamide)-imidazole (R04591, EC 6.3.2.6). Catalysed by phosphoribosylaminoimidazole-succinocarboxamide synthase: L1F29_03310.
(9) 1-(5'-Phosphoribosyl)-5-amino-4-(N-succinocarboxamide)-imidazole <=> 1-(5'-Phosphoribosyl)-5-amino-4-imidazolecarboxamide. 1-(5'-Phosphoribosyl)-5-amino-4-(N-succinocarboxamide)-imidazole <=> Fumarate + 1-(5'-Phosphoribosyl)-5-amino-4-imidazolecarboxamide (R04559, EC 4.3.2.2). Catalysed by adenylosuccinate lyase: purB (L1F29_03305).
(10) 1-(5'-Phosphoribosyl)-5-amino-4-imidazolecarboxamide <=> 1-(5'-Phosphoribosyl)-5-formamido-4-imidazolecarboxamide. 10-Formyltetrahydrofolate + 1-(5'-Phosphoribosyl)-5-amino-4-imidazolecarboxamide <=> Tetrahydrofolate + 1-(5'-Phosphoribosyl)-5-formamido-4-imidazolecarboxamide (R04560, EC 2.1.2.3). Catalysed by phosphoribosylaminoimidazolecarboxamide formyltransferase / IMP cyclohydrolase: purH (L1F29_03345), L1F29_29215.
(11) 1-(5'-Phosphoribosyl)-5-formamido-4-imidazolecarboxamide <=> IMP. IMP + H2O <=> 1-(5'-Phosphoribosyl)-5-formamido-4-imidazolecarboxamide (R01127, EC 3.5.4.10). Catalysed by phosphoribosylaminoimidazolecarboxamide formyltransferase / IMP cyclohydrolase: purH, L1F29_29215.

[Pentose phosphate pathway (Pentose phosphate cycle) (module M00004, complete in this genome)]
(1) beta-D-Glucose 6-phosphate <=> D-Glucono-1,5-lactone 6-phosphate. beta-D-Glucose 6-phosphate + NADP+ <=> D-Glucono-1,5-lactone 6-phosphate + NADPH + H+ (R02736, EC 1.1.1.363, 1.1.1.49). Catalysed by glucose-6-phosphate 1-dehydrogenase: zwf (L1F29_05985), zwf (L1F29_16785), zwf (L1F29_26900). Alternatively: beta-D-Glucose 6-phosphate + NAD+ <=> D-Glucono-1,5-lactone 6-phosphate + NADH + H+ (R10907, EC 1.1.1.363). Catalysed by glucose-6-phosphate 1-dehydrogenase: zwf.
(2) D-Glucono-1,5-lactone 6-phosphate <=> 6-Phospho-D-gluconate. D-Glucono-1,5-lactone 6-phosphate + H2O <=> 6-Phospho-D-gluconate (R02035, EC 3.1.1.31). Catalysed by 6-phosphogluconolactonase: L1F29_18645.
(3) 6-Phospho-D-gluconate <=> D-Ribulose 5-phosphate. 6-Phospho-D-gluconate + NADP+ <=> D-Ribulose 5-phosphate + CO2 + NADPH + H+ (R01528, EC 1.1.1.44). Catalysed by 6-phosphogluconate dehydrogenase: gndA (L1F29_16805), gndA (L1F29_20775), gnd (L1F29_26910). Alternatively: 6-Phospho-D-gluconate + NAD+ <=> D-Ribulose 5-phosphate + CO2 + NADH + H+ (R10221, EC 1.1.1.343). Catalysed by 6-phosphogluconate dehydrogenase: gndA, gnd.
(4) D-Ribulose 5-phosphate <=> D-Xylulose 5-phosphate (R01529, EC 5.1.3.1). Catalysed by ribulose-phosphate 3-epimerase: rpe (L1F29_20480).
(5) From the product of step 3: D-Ribulose 5-phosphate <=> D-Ribose 5-phosphate. D-Ribose 5-phosphate <=> D-Ribulose 5-phosphate (R01056, EC 5.3.1.6). Catalysed by ribose 5-phosphate isomerase A: rpiA (L1F29_16905); ribose 5-phosphate isomerase B: rpiB (L1F29_32020).
(6) D-Ribose 5-phosphate + D-Xylulose 5-phosphate <=> Sedoheptulose 7-phosphate + D-Glyceraldehyde 3-phosphate. Sedoheptulose 7-phosphate + D-Glyceraldehyde 3-phosphate <=> D-Ribose 5-phosphate + D-Xylulose 5-phosphate (R01641, EC 2.2.1.1). Catalysed by transketolase: tkt (L1F29_06315), tkt (L1F29_16790), tkt (L1F29_26905), L1F29_33580, L1F29_33585.
(7) Sedoheptulose 7-phosphate + D-Glyceraldehyde 3-phosphate <=> D-Erythrose 4-phosphate + D-Fructose 6-phosphate (R08575, EC 2.2.1.2). Catalysed by transaldolase: fsa (L1F29_06465), fsa (L1F29_16795), fsa (L1F29_26915).
(8) D-Erythrose 4-phosphate + D-Xylulose 5-phosphate <=> D-Fructose 6-phosphate + D-Glyceraldehyde 3-phosphate. D-Fructose 6-phosphate + D-Glyceraldehyde 3-phosphate <=> D-Erythrose 4-phosphate + D-Xylulose 5-phosphate (R01067, EC 2.2.1.1). Catalysed by transketolase: tkt, L1F29_33580, L1F29_33585.
(9) D-Fructose 6-phosphate <=> alpha-D-Glucose 6-phosphate. alpha-D-Glucose 6-phosphate <=> D-Fructose 6-phosphate (R13199, EC 5.3.1.9). Catalysed by glucose-6-phosphate isomerase: L1F29_06330, L1F29_16800.
(10) alpha-D-Glucose 6-phosphate <=> beta-D-Glucose 6-phosphate (R02739, EC 5.3.1.9). Catalysed by glucose-6-phosphate isomerase: L1F29_06330, L1F29_16800.

[Valine/isoleucine biosynthesis, pyruvate => valine / 2-oxobutanoate => isoleucine (module M00019, complete in this genome)]
(1) Pyruvate <=> (S)-2-Acetolactate. (S)-2-Acetolactate + CO2 <=> 2 Pyruvate (R00226, EC 2.2.1.6). Catalysed by acetolactate synthase I/II/III large subunit: ilvB (L1F29_06595), L1F29_24180, ilvB (L1F29_30335); acetolactate synthase I/III small subunit: ilvN (L1F29_06600), ilvN (L1F29_30330).
(2) (S)-2-Acetolactate <=> 3-Hydroxy-3-methyl-2-oxobutanoic acid (R05071, EC 1.1.1.86). Catalysed by ketol-acid reductoisomerase: ilvC (L1F29_06605).
(3) 3-Hydroxy-3-methyl-2-oxobutanoic acid => (R)-2,3-Dihydroxy-3-methylbutanoate. (R)-2,3-Dihydroxy-3-methylbutanoate + NADP+ <=> 3-Hydroxy-3-methyl-2-oxobutanoic acid + NADPH + H+ (R04440, EC 1.1.1.86). Catalysed by ketol-acid reductoisomerase: ilvC.
* Alternative to steps 2-3: (S)-2-Acetolactate => (R)-2,3-Dihydroxy-3-methylbutanoate. (R)-2,3-Dihydroxy-3-methylbutanoate + NADP+ <=> (S)-2-Acetolactate + NADPH + H+ (R04439, EC 1.1.1.86). Catalysed by ketol-acid reductoisomerase: ilvC.
(4) (R)-2,3-Dihydroxy-3-methylbutanoate <=> 3-Methyl-2-oxobutanoic acid. (R)-2,3-Dihydroxy-3-methylbutanoate <=> 3-Methyl-2-oxobutanoic acid + H2O (R04441, EC 4.2.1.9). Catalysed by dihydroxy-acid dehydratase: ilvD (L1F29_09090), L1F29_16660.
(5) 3-Methyl-2-oxobutanoic acid <=> L-Valine. L-Valine + 2-Oxoglutarate <=> 3-Methyl-2-oxobutanoic acid + L-Glutamate (R01214, EC 2.6.1.42). Catalysed by branched-chain amino acid aminotransferase: L1F29_20130.
(6) New starting compound: 2-Oxobutanoate <=> (S)-2-Aceto-2-hydroxybutanoate. Pyruvate + 2-Oxobutanoate <=> (S)-2-Aceto-2-hydroxybutanoate + CO2 (R08648, EC 2.2.1.6). Catalysed by acetolactate synthase I/II/III large subunit: ilvB, L1F29_24180; acetolactate synthase I/III small subunit: ilvN.
(7) (S)-2-Aceto-2-hydroxybutanoate <=> (R)-3-Hydroxy-3-methyl-2-oxopentanoate (R05069, EC 1.1.1.86). Catalysed by ketol-acid reductoisomerase: ilvC.
(8) (R)-3-Hydroxy-3-methyl-2-oxopentanoate => (R)-2,3-Dihydroxy-3-methylpentanoate. (R)-2,3-Dihydroxy-3-methylpentanoate + NADP+ <=> (R)-3-Hydroxy-3-methyl-2-oxopentanoate + NADPH + H+ (R05068, EC 1.1.1.86). Catalysed by ketol-acid reductoisomerase: ilvC.
(9) (R)-2,3-Dihydroxy-3-methylpentanoate <=> (S)-3-Methyl-2-oxopentanoic acid. (R)-2,3-Dihydroxy-3-methylpentanoate <=> (S)-3-Methyl-2-oxopentanoic acid + H2O (R05070, EC 4.2.1.9). Catalysed by dihydroxy-acid dehydratase: ilvD, L1F29_16660.
(10) (S)-3-Methyl-2-oxopentanoic acid <=> L-Isoleucine. L-Isoleucine + 2-Oxoglutarate <=> (S)-3-Methyl-2-oxopentanoic acid + L-Glutamate (R02199, EC 2.6.1.42). Catalysed by branched-chain amino acid aminotransferase: L1F29_20130.

[Methionine salvage pathway (module M00034, complete in this genome)]
(1) L-Methionine <=> S-Adenosyl-L-methionine. Orthophosphate + Diphosphate + S-Adenosyl-L-methionine <=> ATP + L-Methionine + H2O (R00177, EC 2.5.1.6). Catalysed by S-adenosylmethionine synthetase: metK (L1F29_31770).
(2) S-Adenosyl-L-methionine <=> S-Adenosylmethioninamine. S-Adenosyl-L-methionine + H+ <=> S-Adenosylmethioninamine + CO2 (R00178, EC 4.1.1.50). Catalysed by S-adenosylmethionine decarboxylase: speD (L1F29_04155), speD (L1F29_22115), L1F29_24785.
(3) S-Adenosylmethioninamine <=> 5'-Methylthioadenosine. S-Adenosylmethioninamine + Putrescine <=> 5'-Methylthioadenosine + Spermidine (R01920, EC 2.5.1.16). Catalysed by spermidine synthase: speE (L1F29_01210).
(4) 5'-Methylthioadenosine <=> 5-Methylthio-D-ribose. 5'-Methylthioadenosine + H2O <=> Adenine + 5-Methylthio-D-ribose (R01401, EC 3.2.2.9). Catalysed by adenosylhomocysteine nucleosidase: L1F29_20700.
(5) 5-Methylthio-D-ribose <=> S-Methyl-5-thio-D-ribose 1-phosphate. ATP + 5-Methylthio-D-ribose <=> ADP + S-Methyl-5-thio-D-ribose 1-phosphate (R04143, EC 2.7.1.100). Catalysed by 5-methylthioribose kinase: mtnK (L1F29_08510).
* Alternative to steps 4-5: 5'-Methylthioadenosine <=> S-Methyl-5-thio-D-ribose 1-phosphate. 5'-Methylthioadenosine + Orthophosphate <=> Adenine + S-Methyl-5-thio-D-ribose 1-phosphate (R01402, EC 2.4.2.28). Catalysed by purine-nucleoside/S-methyl-5'-thioadenosine phosphorylase / adenosine deaminase: pgeF (L1F29_10465).
(6) S-Methyl-5-thio-D-ribose 1-phosphate <=> S-Methyl-5-thio-D-ribulose 1-phosphate (R04420, EC 5.3.1.23). Catalysed by methylthioribose-1-phosphate isomerase: mtnA (L1F29_08505).
(7) S-Methyl-5-thio-D-ribulose 1-phosphate <=> 2,3-Diketo-5-methylthiopentyl-1-phosphate. S-Methyl-5-thio-D-ribulose 1-phosphate <=> 2,3-Diketo-5-methylthiopentyl-1-phosphate + H2O (R07392, EC 4.2.1.109). Catalysed by methylthioribulose-1-phosphate dehydratase: mtnB (L1F29_20420).
(8) 2,3-Diketo-5-methylthiopentyl-1-phosphate <=> 2-Hydroxy-3-keto-5-methylthiopentenyl-1-phosphate (R07393, EC 5.3.2.5). Catalysed by 2,3-diketo-5-methylthiopentyl-1-phosphate enolase: L1F29_20410.
(9) 2-Hydroxy-3-keto-5-methylthiopentenyl-1-phosphate <=> 1,2-Dihydroxy-5-(methylthio)pent-1-en-3-one. 2-Hydroxy-3-keto-5-methylthiopentenyl-1-phosphate + H2O <=> 1,2-Dihydroxy-5-(methylthio)pent-1-en-3-one + Orthophosphate (R07394, EC 3.1.3.87). Catalysed by 2-hydroxy-3-keto-5-methylthiopentenyl-1-phosphate phosphatase: L1F29_20415.
